Cardiolipin Biosynthesis CL(14:1(9Z)/14:1(9Z)/20:0/22:0) (PW010685)

Organism: Saccharomyces cerevisiae S288C
Source: YMDB

Reactions of these enzymes among the pathway's metabolites:
1. PA(14:1(9Z)/14:1(9Z)) + Hydrogen Ion + Cytidine triphosphate => Pyrophosphate + CDP-DG(14:1(9Z)/14:1(9Z)); enzyme: Phosphatidate cytidylyltransferase (CDS1), Phosphatidate cytidylyltransferase, mitochondrial (TAM41)
2. CDP-DG(14:1(9Z)/14:1(9Z)) + Glycerol 3-phosphate => PGP(16:0/16:0) + Hydrogen Ion + Cytidine monophosphate; enzyme: CDP-diacylglycerol--glycerol-3-phosphate 3-phosphatidyltransferase (PGS1)
3. PGP(16:0/16:0) + water => phosphate + PG(16:0/16:0); enzyme: Phosphatidylglycerophosphatase GEP4, mitochondrial (GEP4)
4. PG(16:0/16:0) + CDP-DG(20:0/22:0) => Cytidine monophosphate + Hydrogen Ion + CL(14:1(9Z)/14:1(9Z)/20:0/22:0); enzyme: Cardiolipin synthase (CRD1)
5. CL(14:1(9Z)/14:1(9Z)/20:0/22:0) => 1-MLCL(0:0/16:0/16:0/16:0); enzyme: Cld1p (N1P9W4)
6. 2-MLCL(16:0/16:0/16:0/0:0) => CL(14:1(9Z)/14:1(9Z)/20:0/22:0); enzyme: Taz1p (N1NWI7)

Proteins:
Probable 1-acyl-sn-glycerol-3-phosphate acyltransferase (SLC1, YDL052C, P33333); Glycerol-3-phosphate O-acyltransferase 1 (GPT1, YBL011W, P32784); Glycerol-3-phosphate O-acyltransferase 2 (GPT2, YKR067W, P36148); Lysophospholipid acyltransferase (ALE1, YOR175C, Q08548); CDP-diacylglycerol--glycerol-3-phosphate 3-phosphatidyltransferase (PGS1, YCL004W, P25578); Phosphatidate cytidylyltransferase (CDS1, YBR029C, P38221); Cardiolipin synthase (CRD1, YDL142C, Q07560); Lipase 5 (TGL5, YOR081C, Q12043); Lipase 4 (TGL4, YKR089C, P36165); Phosphatidylglycerophosphatase GEP4, mitochondrial (GEP4, YHR100C, P38812); Taz1p (N1NWI7); Cld1p (N1P9W4); Mitochondrial distribution and morphology protein 35 (MDM35, YKL053C-A, O60200); Mitochondrial distribution and morphology protein 10 (MDM10, YAL010C, P18409); Maintenance of mitochondrial morphology protein 1 (MMM1, YLL006W, P41800); Mitochondrial distribution and morphology protein 34 (MDM34, YGL219C, P53083); Phosphatidate cytidylyltransferase, mitochondrial (TAM41, YGR046W, P53230); Protein UPS1, mitochondrial (UPS1, YLR193C, Q05776); Lysophosphatidic acid:oleoyl-CoA acyltransferase 1 (LOA1, YPR139C, Q06508); Mitochondrial distribution and morphology protein 12 (MDM12, YOL009C, Q92328)

Metabolites:
Coenzyme A; Glycerol 3-phosphate; Pyrophosphate; LPA(16:0/0:0); Cytidine triphosphate; Palmityl-CoA; Dihydroxyacetone phosphate; Cytidine monophosphate; NADPH; NADP; hexadec-2-enoyl-CoA; palmitoyl-CoA; hydron; water; phosphate; PA(16:0/16:1(9Z)); CL(14:1(9Z)/14:1(9Z)/20:0/22:0); 1-MLCL(0:0/16:0/16:0/16:0); 2-MLCL(16:0/16:0/16:0/0:0); CDP-DG(14:1(9Z)/14:1(9Z)); CDP-DG(20:0/22:0); PA(14:1(9Z)/14:1(9Z)); PGP(16:0/16:0); PG(16:0/16:0); Glycerone phosphate